ROS detoxification in Salmonella enterica subsp enterica serovar Montevideo str 80959 06
Subsystem of AGORA2 Salmonella enterica subsp enterica serovar Montevideo str 80959 06, a genome-scale metabolic model of Salmonella enterica subsp enterica serovar Montevideo str 80959 06, version 2.01. It holds 3 reactions and 6 genes.

1. Superoxide Dismutase (SPODM), EC 1.15.1.1
   2 proton + 2 superoxide → Hydrogen peroxide + O2  (cytosol)
   Genes: SEEM906_RS37245 or SEEM906_RS43020 or SEEM906_RS42975

2. hydrogen peroxide reductase (thioredoxin) (THIORDXi), EC 1.11.1.7
   Hydrogen peroxide + Reduced thioredoxin → 2 Water + Oxidized thioredoxin  (cytosol)
   Genes: SEEM906_RS44805

3. Hydrogen-Peroxide:Hydrogen-Peroxide Oxidoreductase Ec:1.11.1.6 (r0010)
   2 Hydrogen peroxide → 2 Water + O2  (cytosol)
   Genes: SEEM906_RS37000 or SEEM906_RS43550